ArabidopsisCoreModel (emilpaulitz/PCM): sucrose degradation
Organism: Arabidopsis thaliana
3 reactions and 9 genes.
The model file names no subsystems; reactions are grouped by the subsystem or pathway that their identifiers have in BiGG, VMH, KEGG or MetaCyc, so a group may be only a fragment of its pathway.

1. Suc synthase, EC 2.4.1.13
   Uridine diphosphate + Sucrose <=> UDP-Glucose + D-Fructose  (cytosol)
   Genes: SUS1 or SUS2 or SUS4

2. Fructokinase, EC 2.7.1.4
   ATP + D-Fructose => ADP + H+ + D-Fructose 6-phosphate  (cytosol)
   Genes: FLN1 or HXK2 or AT2G31390 or AT3G59480

3. Fructofuranosidase, EC 3.2.1.26
   H2O + Sucrose => D-Glucose + D-Fructose  (cytosol)
   Genes: CINV1 or CINV2

Genes: SUS1, SUS2, SUS4, CINV1, CINV2, FLN1, HXK2, AT2G31390, AT3G59480